Histidine metabolism in Yarrowia lipolytica
Subsystem of Genome-scale model of Yarrowia lipolytica W29 (yhong075-sketch/iyali26_gem), a genome-scale metabolic model of Yarrowia lipolytica. It holds 10 reactions and 8 genes.

1. ATP phosphoribosyltransferase, EC 2.4.2.17
   ATP + PRPP => diphosphate + 5-phosphoribosyl-ATP + H+_p+1  (cytoplasm)
   Genes: COBRAProtein191 [YALI1C06626g]
   MetaNetX MNXR153056

2. histidinol-phosphatase, EC 3.1.3.15
   H2O + L-histidinol phosphate + H+_p+1 => phosphate + L-histidinol  (cytoplasm)
   Genes: YALI1_E05963g [YALI1E05963g]
   Rhea 14465, 14466; KEGG R03013; MetaNetX MNXR100642

3. histidinol dehydrogenase, EC 1.1.1.23
   H2O + 2 NAD + L-histidinol => 2 NADH + L-histidine + H+_p+1  (cytoplasm)
   Genes: COBRAProtein416 [YALI1A15879g]
   Rhea 20641, 20642; KEGG R01158; MetaNetX MNXR100587

4. histidinol-phosphate transaminase, EC 2.6.1.9
   L-glutamate + 3-(imidazol-4-yl)-2-oxopropyl dihydrogen phosphate + 2 H+_p+1 => 2-oxoglutarate + L-histidinol phosphate  (cytoplasm)
   Genes: COBRAProtein418 [YALI1E01793g]
   Rhea 23744, 23745; KEGG R03243; MetaNetX MNXR95852

5. Imidazole-glycerol-3-phosphate synthase, EC 2.4.2.-, 3.5.1.2
   5-[(5-phospho-1-deoxy-D-ribulos-1-ylamino)methylideneamino]-1-(5-phospho-D-ribosyl)imidazole-4-carboxamide + L-glutamine + 2 H+_p+1 => L-glutamate + AICAR + D-erythro-1-(imidazol-4-yl)glycerol 3-phosphate  (cytoplasm)
   Genes: YALI1_C09467g [YALI1C09467g]
   Rhea 24793, 24794; KEGG R04558; MetaNetX MNXR188249

6. imidazoleglycerol-phosphate dehydratase, EC 4.2.1.19
   D-erythro-1-(imidazol-4-yl)glycerol 3-phosphate => H2O + 3-(imidazol-4-yl)-2-oxopropyl dihydrogen phosphate + 2 H+_p+1  (cytoplasm)
   Genes: YALI1_E40305g [YALI1E40305g]
   Rhea 11040, 11041; KEGG R03457; MetaNetX MNXR100813

7. phosphoribosyl-ATP pyrophosphatase, EC 3.6.1.31
   H2O + 5-phosphoribosyl-ATP + 6 H+_p+1 => diphosphate + 1-(5-phosphoribosyl)-5'-AMP  (cytoplasm)
   Genes: COBRAProtein416 [YALI1A15879g]
   MetaNetX MNXR146120

8. phosphoribosyl-AMP cyclohydrolase, EC 3.5.4.19
   H2O + 1-(5-phosphoribosyl)-5'-AMP => 1-(5-phospho-D-ribosyl)-5-[(5-phospho-D-ribosylamino)methylideneamino]imidazole-4-carboxamide + 4 H+_p+1  (cytoplasm)
   Genes: COBRAProtein416 [YALI1A15879g]
   MetaNetX MNXR146118

9. 1-(5-phosphoribosyl)-5-[(5-phosphoribosylamino)methylideneamino)imidazole-4-carboxamide isomerase, EC 5.3.1.16
   1-(5-phospho-D-ribosyl)-5-[(5-phospho-D-ribosylamino)methylideneamino]imidazole-4-carboxamide => 5-[(5-phospho-1-deoxy-D-ribulos-1-ylamino)methylideneamino]-1-(5-phospho-D-ribosyl)imidazole-4-carboxamide  (cytoplasm)
   Genes: COBRAProtein7 [YALI1F07827g]
   MetaNetX MNXR137266

10. hnRNP arginine N-methyltransferase, EC 2.1.1.-
   S-adenosyl-L-methionine + L-histidine => S-adenosyl-L-homocysteine + N(pros)-methyl-L-histidine + H+_p+1  (cytoplasm)
   Genes: YALI1_E21983g [YALI1E21983g]
   MetaNetX MNXR152124

Genes: COBRAProtein7, COBRAProtein191, COBRAProtein416, YALI1_E05963g, COBRAProtein418, YALI1_E21983g, YALI1_C09467g, YALI1_E40305g